Nitrogen metabolism - Chryseobacterium sp. D764
KEGG pathway chrd00910
Organism: Chryseobacterium sp. D764 (Prokaryotes > Bacteria > Bacteroidota > Chryseobacterium)
Genes are placed on KEGG's reference pathway by orthology. The organism may not use every step.
Only part of this genome's gene assignments is listed here.
Class: Metabolism > Energy metabolism

Reactions
* Nitrite => Nitric oxide. Nitric oxide + H2O + Ferricytochrome c <=> Nitrite + Ferrocytochrome c + H+ (R00783, EC 1.7.2.1). Catalysed by nitrite reductase (NO-forming): nirK (KYG33_00830).
* Nitrite => Nitric oxide. Nitric oxide + H2O + Oxidized azurin <=> Nitrite + Reduced azurin + H+ (R00785, EC 1.7.2.1). Catalysed by nitrite reductase (NO-forming): nirK.
* Nitric oxide => Nitrous oxide. 2 Nitric oxide + 2 Ferrocytochrome c + 2 H+ <=> Nitrous oxide + 2 Ferricytochrome c + H2O (R00294, EC 1.7.2.5). Catalysed by nitric oxide reductase subunit B: KYG33_00805.
* L-Glutamate <=> Ammonia. L-Glutamate + NADP+ + H2O <=> 2-Oxoglutarate + Ammonia + NADPH + H+ (R00248, EC 1.4.1.4). Catalysed by glutamate dehydrogenase (NADP+): gdhA (KYG33_15445).
